A KEGG organism pathway
Organism: Microbacterium terricola (Prokaryotes > Bacteria > Actinomycetota > Microbacterium)
The steps and any description are KEGG's general ones. This genome's genes are matched to them by orthology.
Only part of this genome's gene assignments is listed here. (part 2 of 6)

Reaction sequence 13:
Step 4: N-Acetyl-alpha-D-glucosamine 1-phosphate <=> UDP-N-acetyl-alpha-D-glucosamine. UTP + N-Acetyl-alpha-D-glucosamine 1-phosphate <=> Diphosphate + UDP-N-acetyl-alpha-D-glucosamine (R00416, EC 2.7.7.23). Catalysed by bifunctional UDP-N-acetylglucosamine pyrophosphorylase / glucosamine-1-phosphate N-acetyltransferase: glmU.
Step 5: UDP-N-acetyl-alpha-D-glucosamine <=> UDP-N-acetyl-3-(1-carboxyvinyl)-D-glucosamine. Phosphoenolpyruvate + UDP-N-acetyl-alpha-D-glucosamine <=> UDP-N-acetyl-3-(1-carboxyvinyl)-D-glucosamine + Orthophosphate (R00660, EC 2.5.1.7). Catalysed by UDP-N-acetylglucosamine 1-carboxyvinyltransferase: murA (OAU46_06820).
Step 6: UDP-N-acetyl-3-(1-carboxyvinyl)-D-glucosamine <=> UDP-N-acetylmuramate. UDP-N-acetylmuramate + NAD+ <=> UDP-N-acetyl-3-(1-carboxyvinyl)-D-glucosamine + NADH + H+ (R03191, EC 1.3.1.98). Catalysed by UDP-N-acetylmuramate dehydrogenase: OAU46_03505. Alternatively: UDP-N-acetylmuramate + NADP+ <=> UDP-N-acetyl-3-(1-carboxyvinyl)-D-glucosamine + NADPH + H+ (R03192, EC 1.3.1.98). Catalysed by UDP-N-acetylmuramate dehydrogenase: OAU46_03505.

Reaction sequence 14:
Step 1: Acetyl-CoA + Oxaloacetate <=> Citrate. Reaction R00351 (OAU46_06130, OAU46_00750), as in step 1 of reaction sequence 1.
Step 2: Citrate <=> cis-Aconitate. Reaction R01325 (acnA), as in step 2 of reaction sequence 1.
Step 3: cis-Aconitate <=> Isocitrate. Reaction R01900 (acnA), as in step 2 of reaction sequence 1.
Step 4: Isocitrate <=> Glyoxylate. Isocitrate <=> Succinate + Glyoxylate (R00479, EC 4.1.3.1). Catalysed by isocitrate/methylisocitrate lyase: OAU46_03515.
Step 5: Acetyl-CoA + Glyoxylate <=> (S)-Malate. (S)-Malate + CoA <=> Acetyl-CoA + H2O + Glyoxylate (R00472, EC 2.3.3.9). Catalysed by malate synthase: aceB (OAU46_03520).
Step 6: (S)-Malate <=> Oxaloacetate. Reaction R00342 (OAU46_13785), as in step 10 of reaction sequence 1.

Reaction sequence 15:
Step 1: UDP <=> dUDP. Reaction R02018 (nrdE, nrdF), as in step 7 of reaction sequence 11.
Step 2: dUDP <=> dUTP. Reaction R02331 (ndk), as in step 8 of reaction sequence 11.
Step 3: dUTP <=> dUMP. dUTP + H2O <=> dUMP + Diphosphate (R02100, EC 3.6.1.23). Catalysed by dUTP diphosphatase: dut (OAU46_08030).
Step 4: dUMP <=> dTMP. 5,10-Methylenetetrahydrofolate + dUMP + NADPH + H+ <=> Tetrahydrofolate + dTMP + NADP+ (R06613, EC 2.1.1.148). Catalysed by thymidylate synthase (FAD): thyX (OAU46_10050).
Step 5: dTMP <=> dTDP. ATP + dTMP <=> ADP + dTDP (R02094, EC 2.7.4.9). Catalysed by dTMP kinase: tmk (OAU46_04375).
Step 6: dTDP <=> dTTP. ATP + dTDP <=> ADP + dTTP (R02093, EC 2.7.4.6). Catalysed by nucleoside-diphosphate kinase: ndk.

Reaction sequence 16:
Step 1: Ammonia <=> L-Glutamine. ATP + L-Glutamate + Ammonia <=> ADP + Orthophosphate + L-Glutamine (R00253, EC 6.3.1.2). Catalysed by glutamine synthetase: glnA (OAU46_07910), glnA (OAU46_07925), OAU46_13460.
Step 2: L-Glutamine <=> Carbamoyl phosphate. 2 ATP + L-Glutamine + HCO3- + H2O <=> 2 ADP + Orthophosphate + L-Glutamate + Carbamoyl phosphate (R00575, EC 6.3.5.5). Catalysed by carbamoyl-phosphate synthase large subunit: carB (OAU46_08410); carbamoyl-phosphate synthase small subunit: carA (OAU46_08405).
Step 3: Carbamoyl phosphate <=> L-Citrulline. Carbamoyl phosphate + L-Ornithine <=> Orthophosphate + L-Citrulline (R01398, EC 2.1.3.3). Catalysed by ornithine carbamoyltransferase: argF (OAU46_09820).
Step 4: L-Citrulline <=> N-(L-Arginino)succinate. ATP + L-Citrulline + L-Aspartate <=> AMP + Diphosphate + N-(L-Arginino)succinate (R01954, EC 6.3.4.5). Catalysed by argininosuccinate synthase: argG (OAU46_14295).
Step 5: N-(L-Arginino)succinate <=> L-Arginine. N-(L-Arginino)succinate <=> Fumarate + L-Arginine (R01086, EC 4.3.2.1). Catalysed by argininosuccinate lyase: argH (OAU46_09810).
Step 6: L-Arginine <=> CO2 + Ammonia. L-Arginine + 2 H2O <=> L-Ornithine + CO2 + 2 Ammonia (R13308, EC 3.5.3.27). Catalysed by arginine dihydrolase: OAU46_00865.

Reaction sequence 17:
Step 1: L-Glutamate <=> N-Acetyl-L-glutamate. Acetyl-CoA + L-Glutamate <=> CoA + N-Acetyl-L-glutamate (R00259, EC 2.3.1.1). Catalysed by amino-acid N-acetyltransferase: OAU46_13475; glutamate N-acetyltransferase / amino-acid N-acetyltransferase: argJ (OAU46_09835).
Step 2: N-Acetyl-L-glutamate <=> N-Acetyl-L-glutamate 5-phosphate. ATP + N-Acetyl-L-glutamate <=> ADP + N-Acetyl-L-glutamate 5-phosphate (R02649, EC 2.7.2.8). Catalysed by acetylglutamate kinase: argB (OAU46_09830).
Step 3: N-Acetyl-L-glutamate 5-phosphate <=> N-Acetyl-L-glutamate 5-semialdehyde. N-Acetyl-L-glutamate 5-semialdehyde + Orthophosphate + NADP+ <=> N-Acetyl-L-glutamate 5-phosphate + NADPH + H+ (R03443, EC 1.2.1.38). Catalysed by N-acetyl-gamma-glutamyl-phosphate reductase: argC (OAU46_09840).
Step 4: N-Acetyl-L-glutamate 5-semialdehyde <=> N-Acetylornithine. N-Acetylornithine + 2-Oxoglutarate <=> N-Acetyl-L-glutamate 5-semialdehyde + L-Glutamate (R02283, EC 2.6.1.11). Catalysed by acetylornithine/N-succinyldiaminopimelate aminotransferase: OAU46_09825.
Step 5: N-Acetylornithine <=> L-Ornithine. N-Acetylornithine + L-Glutamate <=> L-Ornithine + N-Acetyl-L-glutamate (R02282, EC 2.3.1.35). Catalysed by glutamate N-acetyltransferase / amino-acid N-acetyltransferase: argJ.

Reaction sequence 18:
Step 1: IMP <=> Xanthosine 5'-phosphate. IMP + NAD+ + H2O <=> Xanthosine 5'-phosphate + NADH + H+ (R01130, EC 1.1.1.205). Catalysed by IMP dehydrogenase: OAU46_12165, guaB (OAU46_12175).
Step 2: Xanthosine 5'-phosphate <=> GMP. ATP + Xanthosine 5'-phosphate + Ammonia <=> AMP + Diphosphate + GMP (R01230, EC 6.3.5.2). Catalysed by GMP synthase (glutamine-hydrolysing): OAU46_09470, guaA (OAU46_12150). Alternatively: ATP + Xanthosine 5'-phosphate + L-Glutamine + H2O <=> AMP + Diphosphate + GMP + L-Glutamate (R01231, EC 6.3.5.2). Catalysed by GMP synthase (glutamine-hydrolysing): OAU46_09470, guaA.
Step 3: GMP <=> GDP. ATP + GMP <=> ADP + GDP (R00332, EC 2.7.4.8). Catalysed by guanylate kinase: gmk (OAU46_08420).
Step 4: GDP <=> GTP. ATP + GDP <=> ADP + GTP (R00330, EC 2.7.4.6). Catalysed by nucleoside-diphosphate kinase: ndk.

Reaction sequence 19:
Step 1: UMP <=> UDP. ATP + UMP <=> ADP + UDP (R00158, EC 2.7.4.22). Catalysed by uridylate kinase: pyrH (OAU46_07125).
Step 2: UDP <=> UTP. ATP + UDP <=> ADP + UTP (R00156, EC 2.7.4.6). Catalysed by nucleoside-diphosphate kinase: ndk.
Step 3: UTP <=> CTP. ATP + UTP + Ammonia <=> ADP + Orthophosphate + CTP (R00571, EC 6.3.4.2). Catalysed by CTP synthase: OAU46_09735. Alternatively: ATP + UTP + L-Glutamine + H2O <=> ADP + Orthophosphate + CTP + L-Glutamate (R00573, EC 6.3.4.2). Catalysed by CTP synthase: OAU46_09735.
Step 4: CTP <=> CDP. ATP + CDP <=> ADP + CTP (R00570, EC 2.7.4.6). Catalysed by nucleoside-diphosphate kinase: ndk.

Reaction sequence 20:
Step 1: L-Aspartate <=> Iminoaspartate. L-Aspartate + Oxygen <=> Iminoaspartate + Hydrogen peroxide (R00481, EC 1.4.3.16). Catalysed by L-aspartate oxidase: nadB (OAU46_06035).
Step 2: Iminoaspartate <=> Quinolinate. Quinolinate + 2 H2O + Orthophosphate <=> Iminoaspartate + Glycerone phosphate (R04292, EC 2.5.1.72). Catalysed by quinolinate synthase: nadA (OAU46_06040).
Step 3: Quinolinate <=> Nicotinate D-ribonucleotide. Nicotinate D-ribonucleotide + Diphosphate + CO2 <=> Quinolinate + 5-Phospho-alpha-D-ribose 1-diphosphate (R03348, EC 2.4.2.19). Catalysed by nicotinate-nucleotide pyrophosphorylase (carboxylating): nadC (OAU46_06030).
Step 4: Nicotinate D-ribonucleotide <=> Deamino-NAD+. ATP + Nicotinate D-ribonucleotide <=> Diphosphate + Deamino-NAD+ (R03005, EC 2.7.7.18). Catalysed by nicotinate-nucleotide adenylyltransferase: nadD (OAU46_07555).
Step 5: Deamino-NAD+ <=> NAD+. ATP + Deamino-NAD+ + L-Glutamine + H2O <=> AMP + Diphosphate + NAD+ + L-Glutamate (R00257, EC 6.3.5.1). Catalysed by NAD+ synthase (glutamine-hydrolysing): OAU46_02625.

Reaction sequence 21:
Step 1: Pantothenate <=> D-4'-Phosphopantothenate. ATP + Pantothenate <=> ADP + D-4'-Phosphopantothenate (R03018, EC 2.7.1.33). Catalysed by type I pantothenate kinase: coaA (OAU46_12305).
Step 2: D-4'-Phosphopantothenate <=> (R)-4'-Phosphopantothenoyl-L-cysteine. CTP + D-4'-Phosphopantothenate + L-Cysteine <=> CMP + Diphosphate + (R)-4'-Phosphopantothenoyl-L-cysteine (R04231, EC 6.3.2.5). Catalysed by phosphopantothenoylcysteine decarboxylase / phosphopantothenate---cysteine ligase: coaBC (OAU46_10230).
Step 3: (R)-4'-Phosphopantothenoyl-L-cysteine <=> Pantetheine 4'-phosphate. (R)-4'-Phosphopantothenoyl-L-cysteine <=> Pantetheine 4'-phosphate + CO2 (R03269, EC 4.1.1.36). Catalysed by phosphopantothenoylcysteine decarboxylase / phosphopantothenate---cysteine ligase: coaBC.
Step 4: Pantetheine 4'-phosphate <=> Dephospho-CoA. ATP + Pantetheine 4'-phosphate <=> Diphosphate + Dephospho-CoA (R03035, EC 2.7.7.3). Catalysed by pantetheine-phosphate adenylyltransferase: coaD (OAU46_06865).
Step 5: Dephospho-CoA <=> CoA. ATP + Dephospho-CoA <=> ADP + CoA (R00130, EC 2.7.1.24). Catalysed by dephospho-CoA kinase: coaE (OAU46_09075).

Reaction sequence 22:
Step 1: IMP <=> N6-(1,2-Dicarboxyethyl)-AMP. GTP + IMP + L-Aspartate <=> GDP + Orthophosphate + N6-(1,2-Dicarboxyethyl)-AMP (R01135, EC 6.3.4.4). Catalysed by adenylosuccinate synthase: OAU46_14245.
Step 2: N6-(1,2-Dicarboxyethyl)-AMP <=> AMP. N6-(1,2-Dicarboxyethyl)-AMP <=> Fumarate + AMP (R01083, EC 4.3.2.2). Catalysed by adenylosuccinate lyase: purB.
Step 3: AMP <=> ADP. ATP + AMP <=> 2 ADP (R00127, EC 2.7.4.3). Catalysed by adenylate kinase: OAU46_12600.
Step 4: ADP <=> ATP. ATP + NDP <=> ADP + Nucleoside triphosphate (R00331, EC 2.7.4.6). Catalysed by nucleoside-diphosphate kinase: ndk.

Reaction sequence 23:
Step 1: alpha-D-Glucose <=> alpha-D-Glucose 6-phosphate. Reaction R01786 (OAU46_09395), as in step 1 of reaction sequence 5. Alternatively: Reaction R02189 (OAU46_07900), as in step 1 of reaction sequence 5.
Step 2: alpha-D-Glucose 6-phosphate <=> D-Glucose 1-phosphate. D-Glucose 1-phosphate <=> alpha-D-Glucose 6-phosphate (R00959, EC 5.4.2.2). Catalysed by phosphoglucomutase: pgm (OAU46_01120).
Step 3: D-Glucose 1-phosphate <=> UDP-glucose. UTP + D-Glucose 1-phosphate <=> Diphosphate + UDP-glucose (R00289, EC 2.7.7.9). Catalysed by UTP--glucose-1-phosphate uridylyltransferase: galU (OAU46_05140).

Reaction sequence 24:
Step 1: Glycine + Lipoylprotein <=> [Protein]-S8-aminomethyldihydrolipoyllysine + CO2 (R03425, EC 1.4.4.2). Catalysed by glycine cleavage system P protein (glycine dehydrogenase): gcvP (OAU46_06065).
Step 2: [Protein]-S8-aminomethyldihydrolipoyllysine + Tetrahydrofolate <=> Dihydrolipoylprotein + 5,10-Methylenetetrahydrofolate + Ammonia (R04125, EC 2.1.2.10). Catalysed by glycine cleavage system T protein (aminomethyltransferase): gcvT (OAU46_06055).
Step 3: Dihydrolipoylprotein <=> Lipoylprotein. Dihydrolipoylprotein + NAD+ <=> Lipoylprotein + NADH + H+ (R03815, EC 1.8.1.4). Catalysed by dihydrolipoyl dehydrogenase: lpdA.
Step 4: From the substrate of step 2: Glycine + Tetrahydrofolate <=> Ammonia + 5,10-Methylenetetrahydrofolate. Glycine + Tetrahydrofolate + NAD+ <=> 5,10-Methylenetetrahydrofolate + Ammonia + CO2 + NADH + H+ (R01221, EC 1.4.1.27). Catalysed by glycine cleavage system P protein (glycine dehydrogenase): gcvP; dihydrolipoyl dehydrogenase: lpdA; glycine cleavage system T protein (aminomethyltransferase): gcvT; glycine cleavage system H protein: gcvH (OAU46_06060).

Reaction sequence 25:
Step 1: 3-Methyl-2-oxobutanoic acid + Acetyl-CoA <=> alpha-Isopropylmalate. alpha-Isopropylmalate + CoA <=> Acetyl-CoA + 3-Methyl-2-oxobutanoic acid + H2O (R01213, EC 2.3.3.13). Catalysed by 2-isopropylmalate synthase: leuA (OAU46_07735).
Step 2: alpha-Isopropylmalate => (2R,3S)-3-Isopropylmalate. alpha-Isopropylmalate <=> 2-Isopropylmaleate + H2O (R03968, EC 4.2.1.33). Catalysed by 3-isopropylmalate/(R)-2-methylmalate dehydratase large subunit: leuC (OAU46_06810); 3-isopropylmalate/(R)-2-methylmalate dehydratase small subunit: leuD (OAU46_06815). Then: (2R,3S)-3-Isopropylmalate <=> 2-Isopropylmaleate + H2O (R04001, EC 4.2.1.33). Catalysed by 3-isopropylmalate/(R)-2-methylmalate dehydratase large subunit: leuC; 3-isopropylmalate/(R)-2-methylmalate dehydratase small subunit: leuD.
Step 3: (2R,3S)-3-Isopropylmalate <=> 4-Methyl-2-oxopentanoate. (2R,3S)-3-Isopropylmalate + NAD+ <=> (2S)-2-Isopropyl-3-oxosuccinate + NADH + H+ (R04426, EC 1.1.1.85). Catalysed by 3-isopropylmalate dehydrogenase: OAU46_06700. Then: 4-Methyl-2-oxopentanoate + CO2 <=> (2S)-2-Isopropyl-3-oxosuccinate (R01652). Non-enzymatic.

Reaction sequence 26:
Step 1: D-Glucose 1-phosphate <=> dTDP-glucose. dTTP + D-Glucose 1-phosphate <=> Diphosphate + dTDP-glucose (R02328, EC 2.7.7.24). Catalysed by glucose-1-phosphate thymidylyltransferase: rfbA (OAU46_11125).
Step 2: dTDP-glucose <=> dTDP-4-oxo-6-deoxy-D-glucose. dTDP-glucose <=> dTDP-4-oxo-6-deoxy-D-glucose + H2O (R06513, EC 4.2.1.46). Catalysed by dTDP-glucose 4,6-dehydratase: rfbB (OAU46_11130).
Step 3: dTDP-4-oxo-6-deoxy-D-glucose <=> dTDP-4-dehydro-beta-L-rhamnose (R06514, EC 5.1.3.13). Catalysed by dTDP-4-dehydrorhamnose 3,5-epimerase/reductase: rfbD (OAU46_11135).
Step 4: dTDP-4-dehydro-beta-L-rhamnose <=> dTDP-L-rhamnose. dTDP-L-rhamnose + NADP+ <=> dTDP-4-dehydro-beta-L-rhamnose + NADPH + H+ (R02777, EC 1.1.1.133). Catalysed by dTDP-4-dehydrorhamnose 3,5-epimerase/reductase: rfbD.

Reaction sequence 27:
Step 1: Octanoyl-[acp] <=> [Lipoyl-carrier protein E2]-N6-octanoyl-L-lysine. Octanoyl-[acp] + Lipoyl-carrier protein E2 <=> [Lipoyl-carrier protein E2]-N6-octanoyl-L-lysine + Acyl-carrier protein (R12427, EC 2.3.1.181). Catalysed by lipoyl(octanoyl) transferase: lipB (OAU46_06935).
Step 2: [Lipoyl-carrier protein E2]-N6-octanoyl-L-lysine <=> Enzyme N6-(dihydrolipoyl)lysine. [Lipoyl-carrier protein E2]-N6-octanoyl-L-lysine + [Fe-S] cluster scaffold protein carrying a [4Fe-4S]2+ cluster + 2 S-Adenosyl-L-methionine + 2 Reduced [2Fe-2S] ferredoxin + 8 H+ <=> Enzyme N6-(dihydrolipoyl)lysine + [Fe-S] cluster scaffold protein + 2 Hydrogen sulfide + 4 Fe2+ + 2 L-Methionine + 2 5'-Deoxyadenosine + 2 Oxidized [2Fe-2S] ferredoxin (R12423, EC 2.8.1.8). Catalysed by lipoyl synthase: lipA (OAU46_06930).
Step 3: From the substrate of step 1: Octanoyl-[acp] <=> [Glycine cleavage system H]-N6-octanoyl-L-lysine. Octanoyl-[acp] + Glycine cleavage system H <=> [Glycine cleavage system H]-N6-octanoyl-L-lysine + Acyl-carrier protein (R12428, EC 2.3.1.181). Catalysed by lipoyl(octanoyl) transferase: lipB.
Step 4: [Glycine cleavage system H]-N6-octanoyl-L-lysine <=> Dihydrolipoylprotein. [Glycine cleavage system H]-N6-octanoyl-L-lysine + [Fe-S] cluster scaffold protein carrying a [4Fe-4S]2+ cluster + 2 S-Adenosyl-L-methionine + 2 Reduced [2Fe-2S] ferredoxin + 8 H+ <=> Dihydrolipoylprotein + [Fe-S] cluster scaffold protein + 2 Hydrogen sulfide + 4 Fe2+ + 2 L-Methionine + 2 5'-Deoxyadenosine + 2 Oxidized [2Fe-2S] ferredoxin (R12424, EC 2.8.1.8). Catalysed by lipoyl synthase: lipA.

Reaction sequence 28:
Step 1: 3-Phospho-D-glycerate <=> 3-Phosphonooxypyruvate. 3-Phospho-D-glycerate + NAD+ <=> 3-Phosphonooxypyruvate + NADH + H+ (R01513, EC 1.1.1.95). Catalysed by D-3-phosphoglycerate dehydrogenase / 2-oxoglutarate reductase: serA (OAU46_06675).
Step 2: 3-Phosphonooxypyruvate <=> O-Phospho-L-serine. O-Phospho-L-serine + 2-Oxoglutarate <=> 3-Phosphonooxypyruvate + L-Glutamate (R04173, EC 2.6.1.52). Catalysed by phosphoserine aminotransferase: serC (OAU46_04765).
Step 3: O-Phospho-L-serine <=> L-Serine. O-Phospho-L-serine + H2O <=> L-Serine + Orthophosphate (R00582, EC 3.1.3.3). Catalysed by phosphoserine phosphatase: serB (OAU46_08850).

Reaction sequence 29:
Step 1: Dimethylallyl diphosphate + Isopentenyl diphosphate <=> Geranyl diphosphate. Dimethylallyl diphosphate + Isopentenyl diphosphate <=> Diphosphate + Geranyl diphosphate (R01658, EC 2.5.1.1). Catalysed by geranylgeranyl diphosphate synthase, type I: OAU46_09365.
Step 2: Geranyl diphosphate + Isopentenyl diphosphate <=> trans,trans-Farnesyl diphosphate. Geranyl diphosphate + Isopentenyl diphosphate <=> Diphosphate + trans,trans-Farnesyl diphosphate (R02003, EC 2.5.1.10). Catalysed by geranylgeranyl diphosphate synthase, type I: OAU46_09365.
Step 3: trans,trans-Farnesyl diphosphate + Isopentenyl diphosphate <=> Geranylgeranyl diphosphate. trans,trans-Farnesyl diphosphate + Isopentenyl diphosphate <=> Diphosphate + Geranylgeranyl diphosphate (R02061, EC 2.5.1.29). Catalysed by geranylgeranyl diphosphate synthase, type I: OAU46_09365.

Reaction sequence 30:
Step 1: L-Glutamate <=> L-Glutamyl 5-phosphate. ATP + L-Glutamate <=> ADP + L-Glutamyl 5-phosphate (R00239, EC 2.7.2.11). Catalysed by glutamate 5-kinase: proB (OAU46_07540).
Step 2: L-Glutamyl 5-phosphate <=> L-Glutamate 5-semialdehyde. L-Glutamate 5-semialdehyde + Orthophosphate + NADP+ <=> L-Glutamyl 5-phosphate + NADPH + H+ (R03313, EC 1.2.1.41). Catalysed by glutamate-5-semialdehyde dehydrogenase: OAU46_07545.
Step 3: L-Glutamate 5-semialdehyde <=> (S)-1-Pyrroline-5-carboxylate. L-Glutamate 5-semialdehyde <=> (S)-1-Pyrroline-5-carboxylate + H2O (R03314). Non-enzymatic.
Step 4: (S)-1-Pyrroline-5-carboxylate <=> L-Proline. L-Proline + NADP+ <=> (S)-1-Pyrroline-5-carboxylate + NADPH + H+ (R01251, EC 1.5.1.2). Catalysed by pyrroline-5-carboxylate reductase: proC (OAU46_02665).

Reaction sequence 31:
Step 1: D-Fructose 6-phosphate <=> D-Mannose 6-phosphate. D-Mannose 6-phosphate <=> D-Fructose 6-phosphate (R00772, EC 5.3.1.8). Catalysed by mannose-6-phosphate isomerase: manA (OAU46_11025).
Step 2: D-Mannose 6-phosphate <=> D-Mannose 1-phosphate (R01818, EC 5.4.2.8). Catalysed by phosphomannomutase: OAU46_11255.
Step 3: D-Mannose 1-phosphate <=> GDP-mannose. GTP + D-Mannose 1-phosphate <=> Diphosphate + GDP-mannose (R00885, EC 2.7.7.13). Catalysed by mannose-1-phosphate guanylyltransferase: OAU46_11375.

Reaction sequence 32:
Step 1: L-Serine <=> O-Acetyl-L-serine. L-Serine + Acetyl-CoA <=> O-Acetyl-L-serine + CoA (R00586, EC 2.3.1.30). Catalysed by serine O-acetyltransferase: cysE (OAU46_10540).
Step 2: O-Acetyl-L-serine + Hydrogen sulfide <=> L-Cysteine. O-Acetyl-L-serine + Hydrogen sulfide <=> L-Cysteine + Acetate (R00897, EC 2.5.1.47). Catalysed by cysteine synthase: cysK (OAU46_10535).

Reaction sequence 33:
Step 1: alpha-D-Galactose <=> alpha-D-Galactose 1-phosphate. ATP + alpha-D-Galactose <=> ADP + alpha-D-Galactose 1-phosphate (R01092, EC 2.7.1.6). Catalysed by galactokinase: galK (OAU46_01025).
Step 2: alpha-D-Galactose 1-phosphate <=> UDP-alpha-D-galactose. UDP-glucose + alpha-D-Galactose 1-phosphate <=> D-Glucose 1-phosphate + UDP-alpha-D-galactose (R00955, EC 2.7.7.12). Catalysed by UDPglucose--hexose-1-phosphate uridylyltransferase: galT (OAU46_01030).

Reaction sequence 34:
Step 1: Acetyl-CoA <=> Acetyl phosphate. Acetyl-CoA + Orthophosphate <=> CoA + Acetyl phosphate (R00230, EC 2.3.1.8). Catalysed by phosphate acetyltransferase: pta (OAU46_04225).
Step 2: Acetyl phosphate <=> Acetate. ATP + Acetate <=> ADP + Acetyl phosphate (R00315, EC 2.7.2.1). Catalysed by acetate kinase: OAU46_04230.

Reaction sequence 35:
Step 1: GDP-mannose <=> GDP-4-dehydro-6-deoxy-D-mannose. GDP-mannose <=> GDP-4-dehydro-6-deoxy-D-mannose + H2O (R00888, EC 4.2.1.47). Catalysed by GDPmannose 4,6-dehydratase: gmd (OAU46_12415).
Step 2: GDP-4-dehydro-6-deoxy-D-mannose <=> GDP-L-fucose. GDP-L-fucose + NADP+ <=> GDP-4-dehydro-6-deoxy-D-mannose + NADPH + H+ (R05692, EC 1.1.1.271). Catalysed by GDP-L-fucose synthase: OAU46_12420.

Reaction sequence 36:
Step 1: UDP-glucose <=> UDP-alpha-D-galactose (R00291, EC 5.1.3.2). Catalysed by UDP-glucose 4-epimerase: galE (OAU46_01040), OAU46_11320.
Step 2: UDP-alpha-D-galactose <=> UDP-alpha-D-galactofuranose (R00505, EC 5.4.99.9). Catalysed by UDP-galactopyranose mutase: glf (OAU46_11065).

Reaction sequence 37 (genes listed for only part of it):
Step 1: Palmitoyl-CoA <=> trans-Hexadec-2-enoyl-CoA. Palmitoyl-CoA + FAD <=> trans-Hexadec-2-enoyl-CoA + FADH2 (R01279, EC 1.3.3.6, 1.3.8.7). Catalysed by acyl-CoA oxidase: OAU46_13810; acyl-CoA dehydrogenase: OAU46_11890, OAU46_13885.
Step 2: trans-Hexadec-2-enoyl-CoA <=> (S)-3-Hydroxyhexadecanoyl-CoA. (S)-3-Hydroxyhexadecanoyl-CoA <=> trans-Hexadec-2-enoyl-CoA + H2O (R04738, EC 4.2.1.17). Catalysed by enoyl-CoA hydratase: OAU46_00770.
Step 3: (S)-3-Hydroxyhexadecanoyl-CoA <=> 3-Oxopalmitoyl-CoA. Reaction R04737.
Step 4: 3-Oxopalmitoyl-CoA <=> Tetradecanoyl-CoA + Acetyl-CoA. Tetradecanoyl-CoA + Acetyl-CoA <=> CoA + 3-Oxopalmitoyl-CoA (R03991, EC 2.3.1.16). Catalysed by acetyl-CoA acyltransferase: OAU46_00755, OAU46_08070.
Step 5: Tetradecanoyl-CoA <=> trans-Tetradec-2-enoyl-CoA. Tetradecanoyl-CoA + FAD <=> trans-Tetradec-2-enoyl-CoA + FADH2 (R03990, EC 1.3.3.6, 1.3.8.7). Catalysed by acyl-CoA oxidase: OAU46_13810; acyl-CoA dehydrogenase: OAU46_11890, OAU46_13885.
Step 6: trans-Tetradec-2-enoyl-CoA <=> (S)-3-Hydroxytetradecanoyl-CoA. (S)-3-Hydroxytetradecanoyl-CoA <=> trans-Tetradec-2-enoyl-CoA + H2O (R04740, EC 4.2.1.17). Catalysed by enoyl-CoA hydratase: OAU46_00770.
Step 7: (S)-3-Hydroxytetradecanoyl-CoA <=> 3-Oxotetradecanoyl-CoA. Reaction R04739.
Step 8: 3-Oxotetradecanoyl-CoA <=> Lauroyl-CoA + Acetyl-CoA. Lauroyl-CoA + Acetyl-CoA <=> CoA + 3-Oxotetradecanoyl-CoA (R03858, EC 2.3.1.16). Catalysed by acetyl-CoA acyltransferase: OAU46_00755, OAU46_08070.
Step 9: Lauroyl-CoA <=> 2-trans-Dodecenoyl-CoA. Lauroyl-CoA + FAD <=> 2-trans-Dodecenoyl-CoA + FADH2 (R03857, EC 1.3.3.6, 1.3.8.7). Catalysed by acyl-CoA oxidase: OAU46_13810; acyl-CoA dehydrogenase: OAU46_11890, OAU46_13885.
Step 10: 2-trans-Dodecenoyl-CoA <=> (S)-3-Hydroxydodecanoyl-CoA. (S)-3-Hydroxydodecanoyl-CoA <=> 2-trans-Dodecenoyl-CoA + H2O (R04170, EC 4.2.1.17). Catalysed by enoyl-CoA hydratase: OAU46_00770.
Step 11: (S)-3-Hydroxydodecanoyl-CoA <=> 3-Oxododecanoyl-CoA. Reaction R04741.
Step 12: 3-Oxododecanoyl-CoA <=> Decanoyl-CoA + Acetyl-CoA. Decanoyl-CoA + Acetyl-CoA <=> CoA + 3-Oxododecanoyl-CoA (R04742, EC 2.3.1.16). Catalysed by acetyl-CoA acyltransferase: OAU46_00755, OAU46_08070.
Step 13: Decanoyl-CoA <=> trans-Dec-2-enoyl-CoA. Decanoyl-CoA + FAD <=> trans-Dec-2-enoyl-CoA + FADH2 (R04754, EC 1.3.3.6, 1.3.8.7). Catalysed by acyl-CoA oxidase: OAU46_13810; acyl-CoA dehydrogenase: OAU46_11890, OAU46_13885.
Step 14: trans-Dec-2-enoyl-CoA <=> (S)-Hydroxydecanoyl-CoA. (S)-Hydroxydecanoyl-CoA <=> trans-Dec-2-enoyl-CoA + H2O (R04744, EC 4.2.1.17). Catalysed by enoyl-CoA hydratase: OAU46_00770.
Step 15: (S)-Hydroxydecanoyl-CoA <=> 3-Oxodecanoyl-CoA. Reaction R04743.
Step 16: 3-Oxodecanoyl-CoA <=> Octanoyl-CoA + Acetyl-CoA. Octanoyl-CoA + Acetyl-CoA <=> CoA + 3-Oxodecanoyl-CoA (R03778, EC 2.3.1.16). Catalysed by acetyl-CoA acyltransferase: OAU46_00755, OAU46_08070.
Step 17: Octanoyl-CoA <=> trans-Oct-2-enoyl-CoA. Octanoyl-CoA + FAD <=> trans-Oct-2-enoyl-CoA + FADH2 (R03777, EC 1.3.3.6, 1.3.8.7). Catalysed by acyl-CoA oxidase: OAU46_13810; acyl-CoA dehydrogenase: OAU46_11890, OAU46_13885.
Step 18: trans-Oct-2-enoyl-CoA <=> (S)-3-Hydroxyoctanoyl-CoA. (S)-3-Hydroxyoctanoyl-CoA <=> trans-Oct-2-enoyl-CoA + H2O (R04746, EC 4.2.1.17). Catalysed by enoyl-CoA hydratase: OAU46_00770.
Step 19: (S)-3-Hydroxyoctanoyl-CoA <=> 3-Oxooctanoyl-CoA. Reaction R04745.
Step 20: 3-Oxooctanoyl-CoA <=> Hexanoyl-CoA + Acetyl-CoA. Hexanoyl-CoA + Acetyl-CoA <=> CoA + 3-Oxooctanoyl-CoA (R04747, EC 2.3.1.16). Catalysed by acetyl-CoA acyltransferase: OAU46_00755, OAU46_08070.
Step 21: Hexanoyl-CoA <=> trans-Hex-2-enoyl-CoA. Hexanoyl-CoA + FAD <=> trans-Hex-2-enoyl-CoA + FADH2 (R04751, EC 1.3.3.6, 1.3.8.7). Catalysed by acyl-CoA oxidase: OAU46_13810; acyl-CoA dehydrogenase: OAU46_11890, OAU46_13885.
Step 22: trans-Hex-2-enoyl-CoA <=> (S)-Hydroxyhexanoyl-CoA. (S)-Hydroxyhexanoyl-CoA <=> trans-Hex-2-enoyl-CoA + H2O (R04749, EC 4.2.1.17). Catalysed by enoyl-CoA hydratase: OAU46_00770.
Step 23: (S)-Hydroxyhexanoyl-CoA <=> 3-Oxohexanoyl-CoA. Reaction R04748.
Step 24: 3-Oxohexanoyl-CoA <=> Butanoyl-CoA + Acetyl-CoA. Acetyl-CoA + Butanoyl-CoA <=> CoA + 3-Oxohexanoyl-CoA (R01177, EC 2.3.1.16, 2.3.1.9). Catalysed by acetyl-CoA C-acetyltransferase: OAU46_06605, OAU46_11865; acetyl-CoA acyltransferase: OAU46_00755, OAU46_08070.
Step 25: Butanoyl-CoA <=> Crotonoyl-CoA. Butanoyl-CoA + FAD <=> FADH2 + Crotonoyl-CoA (R01175, EC 1.3.3.6, 1.3.8.7). Catalysed by acyl-CoA oxidase: OAU46_13810; acyl-CoA dehydrogenase: OAU46_11890, OAU46_13885.
Step 26: Crotonoyl-CoA <=> (S)-3-Hydroxybutanoyl-CoA. (S)-3-Hydroxybutanoyl-CoA <=> Crotonoyl-CoA + H2O (R03026, EC 4.2.1.17). Catalysed by enoyl-CoA hydratase: OAU46_00770.
Step 27: (S)-3-Hydroxybutanoyl-CoA <=> Acetoacetyl-CoA. Reaction R01975.
Step 28: Acetoacetyl-CoA <=> Acetyl-CoA. 2 Acetyl-CoA <=> CoA + Acetoacetyl-CoA (R00238, EC 2.3.1.16, 2.3.1.9). Catalysed by acetyl-CoA C-acetyltransferase: OAU46_06605, OAU46_11865; acetyl-CoA acyltransferase: OAU46_00755, OAU46_08070.

Reaction sequence 38 (genes listed for only part of it):
Step 1: GTP <=> Formamidopyrimidine nucleoside triphosphate. GTP + H2O <=> Formamidopyrimidine nucleoside triphosphate (R00428, EC 3.5.4.16). Catalysed by GTP cyclohydrolase IA: OAU46_13565.
Step 2: Formamidopyrimidine nucleoside triphosphate <=> 2,5-Diaminopyrimidine nucleoside triphosphate. Formamidopyrimidine nucleoside triphosphate + H2O <=> 2,5-Diaminopyrimidine nucleoside triphosphate + Formate (R05046, EC 3.5.4.16). Catalysed by GTP cyclohydrolase IA: OAU46_13565.
Step 3: 2,5-Diaminopyrimidine nucleoside triphosphate <=> 2,5-Diamino-6-(5'-triphosphoryl-3',4'-trihydroxy-2'-oxopentyl)-amino-4-oxopyrimidine (R05048, EC 3.5.4.16). Catalysed by GTP cyclohydrolase IA: OAU46_13565.
Step 4: 2,5-Diamino-6-(5'-triphosphoryl-3',4'-trihydroxy-2'-oxopentyl)-amino-4-oxopyrimidine <=> 7,8-Dihydroneopterin 3'-triphosphate. 7,8-Dihydroneopterin 3'-triphosphate + H2O <=> 2,5-Diamino-6-(5'-triphosphoryl-3',4'-trihydroxy-2'-oxopentyl)-amino-4-oxopyrimidine (R04639, EC 3.5.4.16). Catalysed by GTP cyclohydrolase IA: OAU46_13565.
Step 5: 7,8-Dihydroneopterin 3'-triphosphate <=> Dihydroneopterin phosphate. Reaction R04638.
Step 6: Dihydroneopterin phosphate <=> 7,8-Dihydroneopterin. Reaction R04621.
  Alternative to steps 5-6: 7,8-Dihydroneopterin 3'-triphosphate <=> 7,8-Dihydroneopterin. 7,8-Dihydroneopterin 3'-triphosphate + 3 H2O <=> 7,8-Dihydroneopterin + 3 Orthophosphate (R04620, EC 3.1.3.1). Catalysed by alkaline phosphatase: phoA (OAU46_14700).
Step 7: 7,8-Dihydroneopterin <=> 6-(Hydroxymethyl)-7,8-dihydropterin. 7,8-Dihydroneopterin <=> Glycolaldehyde + 6-(Hydroxymethyl)-7,8-dihydropterin (R03504, EC 4.1.2.25). Catalysed by 7,8-dihydroneopterin aldolase/epimerase/oxygenase: folB (OAU46_13555).
Step 8: 6-(Hydroxymethyl)-7,8-dihydropterin <=> 6-Hydroxymethyl-7,8-dihydropterin diphosphate. ATP + 6-(Hydroxymethyl)-7,8-dihydropterin <=> AMP + 6-Hydroxymethyl-7,8-dihydropterin diphosphate (R03503, EC 2.7.6.3). Catalysed by 2-amino-4-hydroxy-6-hydroxymethyldihydropteridine diphosphokinase: folK (OAU46_13550).
Step 9: From the product of step 7: 6-(Hydroxymethyl)-7,8-dihydropterin <=> Dihydropteroate. 6-(Hydroxymethyl)-7,8-dihydropterin + 4-Aminobenzoate <=> Dihydropteroate + H2O (R03066, EC 2.5.1.15). Catalysed by dihydropteroate synthase: folP (OAU46_13560).
Step 10: From the product of step 8: 6-Hydroxymethyl-7,8-dihydropterin diphosphate <=> Dihydropteroate. 6-Hydroxymethyl-7,8-dihydropterin diphosphate + 4-Aminobenzoate <=> Diphosphate + Dihydropteroate (R03067, EC 2.5.1.15). Catalysed by dihydropteroate synthase: folP.
Step 11: Dihydropteroate <=> Dihydrofolate. ATP + Dihydropteroate + L-Glutamate <=> ADP + Orthophosphate + Dihydrofolate (R02237, EC 6.3.2.12, 6.3.2.17). Catalysed by dihydrofolate synthase / folylpolyglutamate synthase: OAU46_07495.
Step 12: Dihydrofolate <=> Tetrahydrofolate. Reaction R00936 or R00939.

Reaction sequence 39 (genes listed for only part of it):
Step 1: Acetyl-CoA <=> Pyruvate. Reaction R01196 or R10866.
Step 2: Pyruvate <=> Phosphoenolpyruvate. Reaction R00199 or R00206.
Step 3: Phosphoenolpyruvate <=> Oxaloacetate. Orthophosphate + Oxaloacetate <=> H2O + Phosphoenolpyruvate + CO2 (R00345, EC 4.1.1.31). Catalysed by phosphoenolpyruvate carboxylase: OAU46_05720.
  Alternative to steps 2-3: Pyruvate <=> Oxaloacetate. ATP + Pyruvate + HCO3- <=> ADP + Orthophosphate + Oxaloacetate (R00344, EC 6.4.1.1). Catalysed by pyruvate carboxylase: OAU46_09415.
Step 4: Oxaloacetate <=> (S)-Malate. Reaction R00342 (OAU46_13785), as in step 10 of reaction sequence 1.
Step 5: (S)-Malate <=> Fumarate. Reaction R01082 (OAU46_05870), as in step 9 of reaction sequence 1.
Step 6: Fumarate <=> Succinate. Reaction R02164 (sdhA, OAU46_11395, sdhC, OAU46_11385), as in step 8 of reaction sequence 1.
Step 7: Succinate <=> Succinyl-CoA. Reaction R00405 (sucD, sucC), as in step 7 of reaction sequence 1.
Step 8: Succinyl-CoA <=> 2-Oxoglutarate. Reaction R01197.
Step 9: 2-Oxoglutarate <=> Isocitrate. Reaction R00267 (OAU46_11635), as in step 3 of reaction sequence 1.
Step 10: Isocitrate <=> cis-Aconitate. Reaction R01900 (acnA), as in step 2 of reaction sequence 1.
Step 11: cis-Aconitate <=> Citrate. Reaction R01325 (acnA), as in step 2 of reaction sequence 1.
Step 12: Citrate <=> (3S)-Citryl-CoA. Reaction R01322.
Step 13: (3S)-Citryl-CoA <=> Oxaloacetate + Acetyl-CoA. Reaction R00354.

Reaction sequence 40:
Step 1: GTP <=> 2,5-Diamino-6-(5-phospho-D-ribosylamino)pyrimidin-4(3H)-one. GTP + 4 H2O <=> Formate + 2,5-Diamino-6-(5-phospho-D-ribosylamino)pyrimidin-4(3H)-one + 2 Orthophosphate (R00425, EC 3.5.4.25). Catalysed by 3,4-dihydroxy 2-butanone 4-phosphate synthase / GTP cyclohydrolase II: ribA (OAU46_11440).
Step 2: 2,5-Diamino-6-(5-phospho-D-ribosylamino)pyrimidin-4(3H)-one <=> 5-Amino-6-(5'-phosphoribosylamino)uracil. 2,5-Diamino-6-(5-phospho-D-ribosylamino)pyrimidin-4(3H)-one + H2O <=> 5-Amino-6-(5'-phosphoribosylamino)uracil + Ammonia (R03459, EC 3.5.4.26). Catalysed by diaminohydroxyphosphoribosylaminopyrimidine deaminase / 5-amino-6-(5-phosphoribosylamino)uracil reductase: ribD (OAU46_11430).

Name of this pathway: Metabolic pathways - Microbacterium terricola
KEGG pathway mtec01100
